One subsystem of AGORA2 Staphylococcus epidermidis M0881, a genome-scale metabolic model of Staphylococcus epidermidis M0881, version 2.01: 4 reactions and 7 genes.

1. Adenine Phosphoribosyltransferase, EC 2.4.2.7, 2.4.2.8
   Adenine + 5-Phospho-alpha-D-ribose 1-diphosphate -> AMP + Diphosphate  (cytosol)
   Genes: B467_RS06995 or EQW00_RS06090 [WP_001832698.1]
   Rhea 16612; KEGG R00190; MetaNetX MNXR95482

2. Guanine Phosphoribosyltransferase, EC 2.4.2.22, 2.4.2.7, 2.4.2.8
   Guanine + 5-Phospho-alpha-D-ribose 1-diphosphate -> GMP + Diphosphate  (cytosol)
   Genes: B467_RS00425 or hpt [WP_001832216.1]
   Rhea 25427; KEGG R01229; MetaNetX MNXR100409

3. Hypoxanthine Phosphoribosyltransferase (Hypoxanthine), EC 2.4.2.8
   Hypoxanthine + 5-Phospho-alpha-D-ribose 1-diphosphate -> IMP + Diphosphate  (cytosol)
   Genes: hpt [WP_001832216.1] or B467_RS00425
   Rhea 17976; KEGG R01132; MetaNetX MNXR100752

4. uracil phosphoribosyltransferase, EC 2.4.2.9
   5-Phospho-alpha-D-ribose 1-diphosphate + uracil -> Diphosphate + UMP  (cytosol)
   Genes: (B467_RS04915 or B467_RS09050 or upp [WP_001829916.1]) and B467_RS09050
   KEGG R00966; MetaNetX MNXR105142

Subsystem: Nucleotide salvage pathway